Path2Models BMID000000141608: Dioxin degradation
Organism: Desulfovibrio magneticus (strain ATCC 700980 / DSM 13731 / RS-1)
4 reactions and 4 genes.
The model assigns no subsystems; reactions are grouped by the KEGG pathway of their KEGG reaction, so a group may be only a fragment of its pathway. Arrows are two-way because the pipeline did not curate directions.

- H2O + 2-Hydroxy-2,4-pentadienoate <=> 4-hydroxy-2-oxopentanoate in the intracellular. R02601 (EC 4.2.1.-, 4.2.1.80), no gene assigned.
- pyruvate + acetaldehyde <=> 4-hydroxy-2-oxopentanoate in the intracellular. 4-hydroxy-2-oxopentanoate pyruvate-lyase (acetaldehyde-forming) (EC 4.1.3.39), encoded by DMR_24610 or MetaCyc_GHJL_2488_MONOMER.
- H(+) + NADH(2-) + acetyl-CoA(4-) <=> CoA + acetaldehyde + NAD(+) in the intracellular. acetaldehyde:NAD+ oxidoreductase (CoA-acetylating) (EC 1.2.1.10), encoded by MetaCyc_GHJL_3994_MONOMER.
- (3E)-2-oxohex-3-enedioate <=> (3E)-2-oxohex-3-enedioate in the intracellular. R03966 (EC 5.3.2.-, 5.3.2.6), encoded by DMR_26410.